One subsystem of KBase model GCF_000276685.1, a genome-scale metabolic model of Taylorella equigenitalis ATCC 35865: 16 reactions and 14 genes.
The model file names no subsystems; reactions are grouped by the subsystem or pathway that their identifiers have in BiGG, VMH, KEGG or MetaCyc, so a group may be only a fragment of its pathway.

1. ATP:L-aspartate 4-phosphotransferase, EC 2.7.2.4
   ATP + L-Aspartate <-> ADP + 4-Phospho-L-aspartate  (cytosol)
   Genes: KUI_RS03010
   KEGG R00480

2. L-Aspartate-4-semialdehyde:NADP+ oxidoreductase (phosphorylating), EC 1.2.1.11
   NADPH + H+ + 4-Phospho-L-aspartate -> NADP + Phosphate + L-Aspartate4-semialdehyde  (cytosol)
   Genes: KUI_RS04340
   KEGG R02291

3. L-Homoserine:NAD+ oxidoreductase, EC 1.1.1.3
   NAD + L-Homoserine <-> NADH + H+ + L-Aspartate4-semialdehyde  (cytosol)
   Genes: KUI_RS03550
   KEGG R01773

4. L-Homoserine:NADP+ oxidoreductase, EC 1.1.1.3
   NADP + L-Homoserine <-> NADPH + H+ + L-Aspartate4-semialdehyde  (cytosol)
   Genes: KUI_RS03550
   KEGG R01775

5. glycine:oxygen oxidoreductase (deaminating), EC 1.4.3.19, 1.4.3.2, 1.4.3.3
   H2O + O2 + Glycine -> NH3 + H2O2 + Glyoxalate  (cytosol)
   Genes: KUI_RS06365
   KEGG R00366

6. ATP:L-homoserine O-phosphotransferase, EC 2.7.1.39
   ATP + L-Homoserine <-> ADP + H+ + O-Phospho-L-homoserine  (cytosol)
   Genes: KUI_RS04390
   KEGG R01771

7. O-phospho-L-homoserine phosphate-lyase (adding water;L-threonine-forming), EC 4.2.3.1, 4.2.99.2
   H2O + O-Phospho-L-homoserine -> Phosphate + L-Threonine  (cytosol)
   Genes: KUI_RS03555
   KEGG R01466

8. L-threonine ammonia-lyase (2-oxobutanoate-forming), EC 4.3.1.19
   L-Threonine -> NH3 + 2-Oxobutyrate  (cytosol)
   Genes: KUI_RS01265
   KEGG R00996

9. O-phospho-L-serine phosphohydrolase, EC 3.1.3.3
   H2O + phosphoserine -> Phosphate + L-Serine  (cytosol)
   Genes: KUI_RS02270
   KEGG R00582

10. 5,10-Methylenetetrahydrofolate:glycine hydroxymethyltransferase, EC 2.1.2.1
   H2O + Glycine + 5-10-Methylenetetrahydrofolate <-> L-Serine + Tetrahydrofolate  (cytosol)
   Genes: KUI_RS06870
   KEGG R00945

11. L-serine hydro-lyase [adding 1-C-(indol-3-yl)glycerol 3-phosphate; L-tryptophan and glyceraldehyde-3-phosphate-forming], EC 4.2.1.20
   L-Serine + Indoleglycerol phosphate -> H2O + L-Tryptophan + Glyceraldehyde3-phosphate  (cytosol)
   KEGG R02722

12. S-aminomethyldihydrolipoylprotein:(6S)-tetrahydrofolate aminomethyltransferase (ammonia-forming), EC 2.1.2.10
   Tetrahydrofolate + S-Aminomethyldihydrolipoylprotein -> NH3 + 5-10-Methylenetetrahydrofolate + Dihydrolipolprotein  (cytosol)
   Genes: KUI_RS01655 and KUI_RS01660
   KEGG R04125

13. dihydrolipoylprotein:NAD+ oxidoreductase, EC 1.8.1.4
   NAD + Dihydrolipolprotein <-> NADH + H+ + Lipoylprotein  (cytosol)
   Genes: (KUI_RS01665 and KUI_RS01660) or KUI_RS01660
   KEGG R03815

14. glycine:lipoylprotein oxidoreductase (decarboxylating and acceptor-aminomethylating), EC 1.4.4.2
   Glycine + H+ + Lipoylprotein -> CO2 + S-Aminomethyldihydrolipoylprotein  (cytosol)
   Genes: KUI_RS01665
   KEGG R03425

15. 3-Phospho-D-glycerate:NAD+ 2-oxidoreductase, EC 1.1.1.95
   NAD + 3-Phosphoglycerate <-> NADH + H+ + 3-Phosphonooxypyruvate  (cytosol)
   Genes: KUI_RS07900
   KEGG R01513

16. 3-Phosphoserine:2-oxoglutarate aminotransferase, EC 2.6.1.52
   2-Oxoglutarate + phosphoserine <-> L-Glutamate + 3-Phosphonooxypyruvate  (cytosol)
   Genes: KUI_RS02760
   KEGG R04173

Genes: KUI_RS01665, KUI_RS01660, KUI_RS03010, KUI_RS06870, KUI_RS06365, KUI_RS03550, KUI_RS04340, KUI_RS01265, KUI_RS04390, KUI_RS02270, KUI_RS03555, KUI_RS07900, KUI_RS01655, KUI_RS02760

Subsystem: Glycine, serine and threonine metabolism